# 2-Acyl-sn-glycero-3-phosphoethanolamine (N-C14:0) metabolism (SMP0684058)

Organism: Ilyobacter polytropus
Category: Metabolite Pathway / Metabolic
Propagated by homology from SMP0653515

## Description
The metabolism of 1-Acyl-sn-glycero-3-phosphoethanolamine compounds represents a tightly coordinated sequence of biosynthetic and degradative processes that connect lipid metabolism with central carbon pathways such as glycolysis. The pathway typically begins with the formation of glycerol 3-phosphate, generated through the NADPH-dependent reduction of dihydroxyacetone phosphate (DHAP) by glycerol-3-phosphate dehydrogenase, linking the lipid pathway to glycolytic intermediates. This glycerol 3-phosphate then serves as a foundational scaffold for phospholipid biosynthesis. In the first acylation step, glycerol-3-phosphate acyltransferase transfers an acyl group from a corresponding acyl-CoA (such as lauroyl-, myristoyl-, or palmitoyl-CoA) to the sn-1 position, producing a lysophosphatidic acid (LysoPA) species. A second acyl chain, typically unsaturated, is added at the sn-2 position by 1-acylglycerol-3-phosphate O-acyltransferase, forming a fully acylated phosphatidic acid (PA). This PA is then activated by CDP-diglyceride synthetase using cytidine triphosphate (CTP) to yield CDP-diacylglycerol (CDP-DG), a key intermediate in the biosynthesis of phospholipids. Through the action of phosphatidylserine synthase, L-serine is incorporated to form phosphatidylserine (PS), which is subsequently decarboxylated by phosphatidylserine decarboxylase to produce phosphatidylethanolamine (PE). This PE can then undergo N-acylation of its ethanolamine headgroup, catalyzed by phospholipase A1, which transfers an additional acyl group (often saturated) from an acyl-CoA to form 1-Acyl-sn-glycero-3-phosphoethanolamine (N-acyl-PE). At this point, the N-acyl-PE molecule may function as a membrane-associated signaling or structural lipid. However, it can also be routed back into central metabolism. Glycerophosphoryl diester phosphodiesterase hydrolyzes the compound to yield 1-acyl-sn-glycerol 3-phosphate, ethanolamine, and a proton. The liberated ethanolamine is further catabolized by ethanolamine ammonia-lyase, which converts it into acetaldehyde and ammonia. Acetaldehyde is then oxidized by acetaldehyde dehydrogenase in the presence of NAD⁺ and Coenzyme A to form acetyl-CoA, a core metabolic intermediate that feeds directly into the TCA cycle or glycolysis via the acetyl-CoA.